AGORA 1.03 Yersinia rohdei ATCC 43380, a genome-scale metabolic model of Yersinia rohdei ATCC 43380: subsystems with one or two reactions

Ascorbate and aldarate metabolism
- 2-Dehydro-3-deoxy-L-pentonate -> 2,5-Dioxopentanoate + H2O in the cytosol. 2-Dehydro-3-deoxy-L-arabinonate hydro-lyase, encoded by g.2092.peg.3882.
- D-Galactarate -> 5-Dehydro-4-deoxy-D-glucarate + H2O in the cytosol. galactarate dehydratase (EC 4.2.1.42), encoded by g.2092.peg.3697 or g.2092.peg.19.

Benzoate degradation
- 2-Hydroxymuconate <-> 4-Oxalocrotonate in the cytosol. 4-oxalocrotonate tautomerase, encoded by g.2092.peg.3852.

Aminobenzoate degradation
- 4-hydroxybenzoate + H+ <-> CO2 + Phenol in the cytosol. 4 hydroxybenzoate carboxy lyase phenol forming, encoded by g.2092.peg.3650.
- 4-nitrophenyl phosphate(2-) + H2O -> H+ + phosphate + 4-Hydroxynitrobenzene, p-Nitrophenol in the cytosol. 4-Nitrophenyl phosphate phosphohydrolase, encoded by g.2092.peg.1779.

Tropane, piperidine and pyridine alkaloid biosynthesis
- L-allysine -> H2O + H+ + 1-piperideine-6-carboxylate in the cytosol. 2-Aminoadipate 6-semialdehyde (EC 1.2.1.31, 1.4.1.18), encoded by g.2092.peg.1389.

Nucleotide sugar metabolism
- dTTP + D-Glucose 1-phosphate + H+ -> dTDP-glucose(2-) + Diphosphate in the cytosol. Glucose-1-Phosphate Thymidylyltransferase (EC 2.7.7.24), encoded by g.2092.peg.763.
- dTDP-glucose(2-) -> dTDP-4-dehydro-6-deoxy-alpha-D-glucose(2-) + H2O in the cytosol. DTDPglucose 4, 6-Dehydratase (EC 4.2.1.46), encoded by g.2092.peg.3697 or g.2092.peg.19.

tRNA Charging
- L-Glutamyl-tRNA(Glu) + H+ + NADPH -> L-Glutamate 1-semialdehyde + NADP+ + tRNA (Glu) in the cytosol. glutamyl-tRNA reductase (EC 1.2.1.70), encoded by g.2092.peg.1079.
- ATP + L-glutamate(1-) + tRNA (Glu) -> AMP + L-Glutamyl-tRNA(Glu) + Diphosphate in the cytosol. Glutamyl-tRNA synthetase (EC 6.1.1, 6.1.1.17, 6.1.1.24), encoded by g.2092.peg.1780.

Tetrahydrobiopterin metabolism
- GTP + H2O -> 7,8-dihydroneopterin 3-triphosphate(4-) + Formate + H+ in the cytosol. GTP Cyclohydrolase I (EC 3.5.4.16), encoded by 527004.3.peg.623.

Biosynthesis of siderophore group nonribosomal peptides
- H2O + Isochorismate -> 2,3-Dihydro-2,3-dihydroxybenzoate + pyruvate in the cytosol. isochorismatase (EC 3.3.2.1), encoded by g.2092.peg.3271.

Squalene and cholesterol synthesis
- ATP + (R)-mevalonate -> (R)-5-phosphonatomevalonate(3-) + ADP + H+ in the cytosol. Mevalonate Kinase (ATP) Cytosol, encoded by g.2092.peg.2069.

O-Glycan degradation
- GT1b + H2O -> N-acetylneuraminate + GD1b in the cytosol. Sialidase, Cytosol (Neu2), encoded by g.2092.peg.48 or g.2092.peg.1686.

CoA catabolism
- H2O + pantetheine -> cysteaminium + (R)-Pantothenate in the cytosol. (R)-Pantetheine Amidohydrolase (EC 3.5.1.92), encoded by g.2092.peg.1574.
- N-[(R)-pantothenoyl]-L-cysteinate + ATP <-> N-((R)-4-Phosphopantothenoyl)-L-cysteine + ADP + H+ in the cytosol. ATP:Pantothenate 4-Phosphotransferase (EC 2.7.1.33), encoded by g.2092.peg.2673.

Vitamin A metabolism
- NAD+ + All-trans-Retinol <-> H+ + NADH + All-trans-Retinal in the cytosol. Retinol Dehydrogenase (All-Trans) (EC 1.1.1.1, 1.1.1.105), encoded by g.2092.peg.1368 or g.2092.peg.1166.

Lipoate metabolism
- ATP + Lipoate <-> lipoyl-AMP(1-) + Diphosphate in the cytosol. RE1944 (EC 2.7.7.63, 6.3.1.20), encoded by g.2092.peg.488 or g.2092.peg.2701.

Carbon fixation in photosynthetic organisms
- H2O + Sedoheptulose 1,7-bisphosphate -> phosphate + Sedoheptulose 7-phosphate in the cytosol. Sedoheptulose 1,7-bisphosphate 1-phosphohydrolase, encoded by g.2092.peg.652 or g.2092.peg.3125.

Bile acid synthesis
- NAD+ + 5beta-cholestane-3alpha,7alpha,26-triol <-> H+ + NADH + 3alpha,7alpha-dihydroxy-5beta-cholestan-26-al in the cytosol. Alcohol Dehydrogenase Bile Acid Biosynthesis, encoded by g.2092.peg.1166 or g.2092.peg.1368.